Organism: Bos taurus
Category: Metabolic

Description
A triglyceride (TG, triacylglycerol, TAG, or triacylglyceride) is an ester derived from glycerol and three fatty acids. Triglycerides are the main constituents of body fat in humans and other animals, as well as vegetable fat. They are also present in the blood to enable the bidirectional transference of adipose fat and blood glucose from the liver, and are a major component of human skin oils (Wikipedia). De novo biosynthesis of triglycerides is also known as the phosphatidic acid pathway, and it is mainly associated with the liver and adipose tissue. All membrane-localized enzymes are coloured dark green in the image. First, dihydroxyacetone phosphate (or glycerone phosphate) from glycolysis is used by the cytosolic enzyme glycerol-3-phosphate dehydrogenase [NAD(+)] to synthesize sn-glycerol 3-phosphate. Second, the mitochondrial outer membrane enzyme glycerol-3-phosphate acyltransferase esterifies an acyl-group to the sn-1 position of sn-glycerol 3-phosphate to form 1-acyl-sn-glycerol 3-phosphate (lysophosphatidic acid or LPA). The next three steps are localized to the endoplasmic reticulum membrane. The enzyme 1-acyl-sn-glycerol-3-phosphate acyltransferase converts LPA into phosphatidic acid (1,2-diacyl-sn-glycerol 3-phosphate) by esterifying an acyl-group to the sn-2 position of the glycerol backbone. Next, magnesium-dependent phosphatidate phosphatase catalyzes the conversion of phosphatidic acid into diacylglycerol. Last, the enzyme diacylglycerol O-acyltransferase synthesizes triacylglycerol from diacylglycerol and a fatty acyl-CoA.

Steps
1. NADH + Dihydroxyacetone phosphate + Hydrogen Ion => NAD + Glycerol 3-phosphate; catalysed by Glycerol-3-phosphate dehydrogenase [NAD(+)], cytoplasmic (GPD1)
2. Tetradecanoyl-CoA + Glycerol 3-phosphate => Coenzyme A + LPA(14:0/0:0); catalysed by Dihydroxyacetone phosphate acyltransferase (GNPAT)
3. Transport: LPA(14:0/0:0) [Mitochondrial Outer Membrane] => LPA(14:0/0:0) [Endoplasmic Reticulum Membrane]
4. Oleoyl-CoA + LPA(14:0/0:0) => Coenzyme A + PA(14:0/18:1(9Z)); catalysed by 1-acyl-sn-glycerol-3-phosphate acyltransferase alpha (AGPAT1)
5. Water + PA(14:0/18:1(9Z)) => DG(14:0/18:1(9Z)/0:0) + Phosphate; catalysed by Lipin 1 (LPIN1)
6. Eicosanoyl-CoA + DG(14:0/18:1(9Z)/0:0) => Coenzyme A + TG(14:0/18:1(9Z)/20:0); catalysed by Diacylglycerol O-acyltransferase 1 (DGAT1)

Linked pathways
Glycolysis via Dihydroxyacetone phosphate

Proteins
Glycerol-3-phosphate dehydrogenase [NAD(+)], cytoplasmic (GPD1, Q5EA88); Dihydroxyacetone phosphate acyltransferase (GNPAT, A4IF87); Lipin 1 (LPIN1, E1BPE8); Diacylglycerol O-acyltransferase 1 (DGAT1, Q8MK44); 1-acyl-sn-glycerol-3-phosphate acyltransferase alpha (AGPAT1, Q95JH2)

Metabolites
Coenzyme A; DG(14:0/18:1(9Z)/0:0); Dihydroxyacetone phosphate; Eicosanoyl-CoA; Glycerol 3-phosphate; Hydrogen Ion; LPA(14:0/0:0); NAD; NADH; Oleoyl-CoA; PA(14:0/18:1(9Z)); Phosphate; TG(14:0/18:1(9Z)/20:0); Tetradecanoyl-CoA; Water

Pathway: De Novo Triacylglycerol Biosynthesis TG(14:0/18:1(9Z)/20:0) (SMP0072839, PW073855)